L-ascorbate biosynthesis VI (engineered pathway) in an organism or community that the file does not name
Subsystem of ecoli (jotech/gapseq), a genome-scale metabolic model of an organism or community that the file does not name. It holds 14 reactions and 3 genes.

- H2O + L-Arabinono-1,5-lactone -> H+ + L-Arabinonate in the cytosol. L-Arabinono-1,5-lactone lactonohydrolase (EC 3.1.1.17), no gene assigned.
- H2O + L-Gulonolactone <-> H+ + Gulonate in the cytosol. L-Gulono-1,4-lactone lactonohydrolase (EC 3.1.1.17), no gene assigned.
- H2O + 2-Oxepanone -> H+ + 6-Hydroxyhexanoate in the cytosol. epsilon-Caprolactone lactonohydrolase (EC 3.1.1.17), no gene assigned.
- H2O + Dehydroascorbate -> 2,3-Dioxo-L-gulonate in the cytosol. L-Dehydroascorbate lactonohydrolase (EC 3.1.1.17), no gene assigned.
- NADP + 2-Dehydro-D-gluconate <-> H+ + NADPH + 2,5-diketo-D-gluconate in the cytosol. 2-dehydro-D-gluconate:NADP+ 2-oxidoreductase (EC 1.1.1.274), encoded by NP_417485.4.
- H+ + NADPH + 2,5-diketo-D-gluconate <-> NADP + 2-Dehydro-L-gulonate in the cytosol. 2-dehydro-L-idonate:NADP+ 5-oxidoreductase (EC 1.1.1.274), encoded by NP_417485.4.
- NADP + L-Sorbosonate <-> H+ + NADPH + 2,5-diketo-D-gluconate in the cytosol. 2-dehydro-L-idonate:NADP+ 5-oxidoreductase (EC 1.1.1.346), encoded by NP_414743.1 or NP_417485.4.
- NADP + 2-Keto-D-gluconic acid <-> H+ + NADPH + 2,5-diketo-D-gluconate in the cytosol. 2-dehydro-D-gluconate:NADP+ 2-oxidoreductase (EC 1.1.1.274), encoded by NP_417485.4.
- NADP + 2-Dehydro-D-galactonate <-> H+ + NADPH + 2,5-diketo-D-gluconate in the cytosol. 2-dehydro-L-idonate:NADP+ 5-oxidoreductase (EC 1.1.1.274), encoded by NP_417485.4.
- D-Glucose + Q -> Gluconolactone + QH2 in the cytosol. D-glucose:ubiquinone oxidoreductase (EC 1.1.5.2), encoded by NP_414666.1.
- H2O + Gluconolactone -> H+ + GLCN in the cytosol. D-Glucono-1,5-lactone lactonohydrolase (EC 3.1.1.17), no gene assigned.
- H2O [cytosol] + Gluconolactone [cytosol] -> GLCN [cytosol] + H+ [extracellular space]. gluconolactonase (EC 3.1.1.17), no gene assigned.
- beta-D-Glucose + Q -> Gluconolactone + QH2 in the cytosol. D-glucose:ubiquinone oxidoreductase (EC 1.1.5.2), encoded by NP_414666.1.
- Q + ALPHA-D-GLUCOSE -> Gluconolactone + QH2 in the cytosol. D-glucose:ubiquinone oxidoreductase (EC 1.1.5.2), encoded by NP_414666.1.